Oscillatoria-nigro-viridis (paromita98/RECONSTRUCTION-OF-GENOME-SCALE-METABOLIC-MODEL): (5Z)-dodecenoate biosynthesis I
Organism: an organism or community that the file does not name
57 reactions and 4 genes.

- H+ + NADH + (2E)-Dodecenoyl-[acp] => NAD + Dodecanoyl-ACP in the cytosol. Dodecanoyl-[acyl-carrier protein]:malonyl-CoA C-acyltransferase(decarboxylating, oxoacyl- and enoyl-reducing) (EC 1.3.1.9), encoded by NC_019729_1_6474350_6475123.
- H+ + Dodecanoyl-ACP + Malonyl-acyl-carrierprotein- => CO2 + 3-oxotetradecanoyl-acp + ACP in the cytosol. dodecanoyl-[acyl-carrier-protein]:malonyl-[acyl-carrier-protein] C-acyltransferase (decarboxylating) (EC 2.3.1.179, 2.3.1.41), encoded by NC_019729_1_1586408_1585446 or NC_019729_1_2585657_2584425.
- NADP + HMA <=> H+ + NADPH + 3-oxotetradecanoyl-acp in the cytosol. (3R)-3-Hydroxytetradecanoyl-[acyl-carrier-protein]:NADP+ oxidoreductase (EC 1.1.1.100), encoded by NC_019729_1_5991092_5991823.
- (R)-3-Hydroxybutanoyl-[acyl-carrier protein] => H2O + But-2-enoyl-[acyl-carrier protein] in the cytosol. (3R)-3-Hydroxybutanoyl-[acyl-carrier-protein] hydro-lyase (EC 4.2.1.59, 4.2.1.58, 4.2.1.60, 4.2.1.61), no gene assigned.
- H+ + NADH + But-2-enoyl-[acyl-carrier protein] => NAD + Butyryl-ACP in the cytosol. Butyryl-[acyl-carrier protein]:malonyl-CoA C-acyltransferase(decarboxylating, oxoacyl- and enoyl-reducing) (EC 1.3.1.9), encoded by NC_019729_1_6474350_6475123.
- H+ + Butyryl-ACP + Malonyl-acyl-carrierprotein- => CO2 + 3-Oxohexanoyl-[acp] + ACP in the cytosol. butyryl-[acyl-carrier protein]:malonyl-[acyl-carrier-protein] C-acyltransferase (decarboxylating) (EC 2.3.1.179, 2.3.1.41), encoded by NC_019729_1_1586408_1585446 or NC_019729_1_2585657_2584425.
- NADP + D-3-Hydroxyhexanoyl-[acp] <=> H+ + NADPH + 3-Oxohexanoyl-[acp] in the cytosol. (3R)-3-Hydroxyhexanoyl-[acyl-carrier-protein]:NADP+ oxidoreductase (EC 1.1.1.100), encoded by NC_019729_1_5991092_5991823.
- (R)-3-Hydroxyacyl-[acyl-carrier protein] <=> H2O + But-2-enoyl-[acyl-carrier protein] in the cytosol. 3-hydroxyacyl-[acyl-carrier-protein] dehydratase (n-C4:0) (EC 4.2.1.59, 4.2.1.58, 4.2.1.60, 4.2.1.61), no gene assigned.
- D-3-Hydroxyhexanoyl-[acp] <=> H2O + (2E)-Hexenoyl-[acp] in the cytosol. (3R)-3-Hydroxybutanoyl-[acyl-carrier-protein] hydro-lyase (EC 2.3.1.86), no gene assigned.
- H+ + NADH + (2E)-Hexenoyl-[acp] => NAD + Hexanoyl-ACP in the cytosol. Hexanoyl-[acyl-carrier protein]:malonyl-CoA C-acyltransferase(decarboxylating, oxoacyl- and enoyl-reducing) (EC 1.3.1.9), encoded by NC_019729_1_6474350_6475123.
- H+ + Hexanoyl-ACP + Malonyl-acyl-carrierprotein- => CO2 + 3-oxooctanoyl-acp + ACP in the cytosol. hexanoyl-[acyl-carrier protein]:malonyl-[acyl-carrier-protein] C-acyltransferase (decarboxylating) (EC 2.3.1.179, 2.3.1.41), encoded by NC_019729_1_1586408_1585446 or NC_019729_1_2585657_2584425.
- NADP + (R)-3-Hydroxyoctanoyl-[acyl-carrier protein] <=> H+ + NADPH + 3-oxooctanoyl-acp in the cytosol. (3R)-3-Hydroxyoctanoyl-[acyl-carrier-protein]:NADP+ oxidoreductase (EC 1.1.1.100), encoded by NC_019729_1_5991092_5991823.
- R-3-hydroxypalmitoyl-acyl-carrierprotein- <=> H2O + (2E)-Hexadecenoyl-[acp] in the cytosol. (3R)-3-Hydroxypalmitoyl-[acyl-carrier-protein] hydro-lyase (EC 2.3.1.86), no gene assigned.
- H+ + NADH + (2E)-Hexadecenoyl-[acp] => NAD + hexadecanoyl-acp in the cytosol. Hexadecanoyl-[acyl-carrier protein]:malonyl-CoA C-acyltransferase(decarboxylating, oxoacyl- and enoyl-reducing) (EC 1.3.1.9), encoded by NC_019729_1_6474350_6475123.
- H+ + NADH + (2E)-Hexadecenoyl-[acp] => NAD + Palmitoyl-ACP in the cytosol. trans hexadecenoyl-[acp] reductase (EC 1.3.1.9), encoded by NC_019729_1_6474350_6475123.
- H+ + Malonyl-acyl-carrierprotein- + Palmitoyl-ACP => CO2 + ACP + 3-Oxooctadecanoyl-[acyl-carrier protein] in the cytosol. 3-oxoacyl-[acyl-carrier-protein] synthase (n-C18:0) (EC 2.3.1.179, 2.3.1.41), encoded by NC_019729_1_2585657_2584425.
- H+ + NADPH + 3-Oxooctadecanoyl-[acyl-carrier protein] <=> NADP + R-3-Hydroxyoctadecanoyl-acyl-carrierprotein- in the cytosol. 3-oxoacyl-[acyl-carrier-protein] reductase (n-C18:0) (EC 1.1.1.100), encoded by NC_019729_1_5991092_5991823.
- R-3-Hydroxyoctadecanoyl-acyl-carrierprotein- => H2O + trans-octadec-2-enoyl-[acyl-carrier protein] in the cytosol. 3-hydroxyacyl-[acyl-carrier-protein] dehydratase (n-C18:0) (EC 4.2.1.59, 4.2.1.58, 4.2.1.60, 4.2.1.61), no gene assigned.
- (R)-3-Hydroxyoctanoyl-[acyl-carrier protein] => H2O + (2E)-Octenoyl-[acp] in the cytosol. (3R)-3-Hydroxybutanoyl-[acyl-carrier-protein] hydro-lyase (EC 2.3.1.86), no gene assigned.
- H+ + NADH + (2E)-Octenoyl-[acp] => NAD + Octanoyl-ACP in the cytosol. Octanoyl-[acyl-carrier protein]:malonyl-CoA C-acyltransferase(decarboxylating, oxoacyl- and enoyl-reducing) (EC 1.3.1.9), encoded by NC_019729_1_6474350_6475123.
- H+ + Octanoyl-ACP + Malonyl-acyl-carrierprotein- => CO2 + 3-oxodecanoyl-acp + ACP in the cytosol. Octanoyl-[acyl-carrier protein]:malonyl-[acyl-carrier-protein] C-acyltransferase (decarboxylating) (EC 2.3.1.179, 2.3.1.41), encoded by NC_019729_1_1586408_1585446 or NC_019729_1_2585657_2584425.
- H+ + NADPH + 3-oxodecanoyl-acp => NADP + (R)-3-Hydroxydecanoyl-[acyl-carrier protein] in the cytosol. (3R)-3-Hydroxydecanoyl-[acyl-carrier-protein]:NADP+ oxidoreductase (EC 1.1.1.100), encoded by NC_019729_1_5991092_5991823.
- (R)-3-Hydroxydecanoyl-[acyl-carrier protein] <=> H2O + (2E)-Decenoyl-[acp] in the cytosol. (3R)-3-Hydroxybutanoyl-[acyl-carrier-protein] hydro-lyase (EC 2.3.1.86), no gene assigned.
- H+ + NADH + (2E)-Decenoyl-[acp] => NAD + Decanoyl-ACP in the cytosol. Decanoyl-[acyl-carrier protein]:malonyl-CoA C-acyltransferase(decarboxylating, oxoacyl- and enoyl-reducing) (EC 1.3.1.9), encoded by NC_019729_1_6474350_6475123.
- H+ + Decanoyl-ACP + Malonyl-acyl-carrierprotein- => CO2 + 3-oxododecanoyl-acp + ACP in the cytosol. Decanoyl-[acyl-carrier protein]:malonyl-[acyl-carrier-protein] C-acyltransferase (decarboxylating) (EC 2.3.1.179, 2.3.1.41), encoded by NC_019729_1_1586408_1585446 or NC_019729_1_2585657_2584425.
- NADP + D-3-Hydroxydodecanoyl-[acp] <=> H+ + NADPH + 3-oxododecanoyl-acp in the cytosol. (3R)-3-Hydroxydodecanoyl-[acyl-carrier-protein]:NADP+ oxidoreductase (EC 1.1.1.100), encoded by NC_019729_1_5991092_5991823.
- HMA <=> H2O + (2E)-Tetradecenoyl-[acp] in the cytosol. (3R)-3-Hydroxypalmitoyl-[acyl-carrier-protein] hydro-lyase (EC 2.3.1.86), no gene assigned.
- H+ + NADH + (2E)-Tetradecenoyl-[acp] => NAD + Myristoyl-ACP in the cytosol. Tetradecanoyl-[acyl-carrier protein]:malonyl-CoA C-acyltransferase(decarboxylating, oxoacyl- and enoyl-reducing) (EC 1.3.1.9), encoded by NC_019729_1_6474350_6475123.
- H+ + Myristoyl-ACP + Malonyl-acyl-carrierprotein- => CO2 + 3-oxohexadecanoyl-acp + ACP in the cytosol. Tetradecanoyl-[acyl-carrier protein]:malonyl-[acyl-carrier-protein] C-acyltransferase (decarboxylating) (EC 2.3.1.179, 2.3.1.41), encoded by NC_019729_1_1586408_1585446 or NC_019729_1_2585657_2584425.
- NADP + R-3-hydroxypalmitoyl-acyl-carrierprotein- <=> H+ + NADPH + 3-oxohexadecanoyl-acp in the cytosol. (3R)-3-Hydroxypalmitoyl-[acyl-carrier-protein]:NADP+ oxidoreductase (EC 1.1.1.100), encoded by NC_019729_1_5991092_5991823.
- NADP + (R)-3-Hydroxybutanoyl-[acyl-carrier protein] <=> H+ + NADPH + Acetoacetyl-ACP in the cytosol. (3R)-3-Hydroxybutanoyl-[acyl-carrier protein]:NADP+ oxidoreductase (EC 1.1.1.100), encoded by NC_019729_1_5991092_5991823.
- H+ + NADH + trans-2,3-Dehydroacyl-[acyl-carrier protein] => NAD + Acyl-[acyl-carrier protein] in the cytosol. acyl-[acyl-carrier-protein]:NAD+ oxidoreductase (EC 1.3.1.9), encoded by NC_019729_1_6474350_6475123.
- R-3-hydroxypalmitoyl-acyl-carrierprotein- <=> H2O + 2-Hexadecenoyl-[acyl-carrier protein] in the cytosol. (3R)-3-Hydroxypalmitoyl-[acyl-carrier protein] hydro-lyase (EC 4.2.1.59, 4.2.1.58, 4.2.1.60, 4.2.1.61), no gene assigned.
- H+ + NADH + (2E)-Octadecenoyl-[acp] => NAD + Stearoyl-[acyl-carrier protein] in the cytosol. rxn07579 (EC 1.3.1.9), encoded by NC_019729_1_6474350_6475123.
- H+ + Malonyl-acyl-carrierprotein- + cis-dec-3-enoyl-[acyl-carrier protein] => CO2 + ACP + 3-oxo-cis-dodec-5-enoyl-[acyl-carrier protein] in the cytosol. 3-oxoacyl-[acyl-carrier-protein] synthase (n-C12:1) (EC 2.3.1.179, 2.3.1.41), encoded by NC_019729_1_2585657_2584425.
- H+ + NADPH + 3-oxo-cis-dodec-5-enoyl-[acyl-carrier protein] <=> NADP + (R)-3-hydroxy-cis-dodec-5-enoyl-[acyl-carrier protein] in the cytosol. 3-oxoacyl-[acyl-carrier-protein] reductase (n-C12:1) (EC 1.1.1.100), encoded by NC_019729_1_5991092_5991823.
- (R)-3-hydroxy-cis-dodec-5-enoyl-[acyl-carrier protein] => H2O + trans-3-cis-5-dodecenoyl-[acyl-carrier protein] in the cytosol. 3-hydroxyacyl-[acyl-carrier-protein] dehydratase (n-C12:1) (EC 4.2.1.59, 4.2.1.58, 4.2.1.60, 4.2.1.61), no gene assigned.
- H+ + NADH + trans-3-cis-5-dodecenoyl-[acyl-carrier protein] <=> NAD + cis-dodec-5-enoyl-[acyl-carrier protein] in the cytosol. enoyl-[acyl-carrier-protein] reductase (NADH) (n-C12:1) (EC 1.3.1.9), encoded by NC_019729_1_6474350_6475123.
- H+ + Malonyl-acyl-carrierprotein- + cis-dodec-5-enoyl-[acyl-carrier protein] => CO2 + ACP + 3-oxo-cis-myristol-7-eoyl-[acyl-carrier protein] in the cytosol. 3-oxoacyl-[acyl-carrier-protein] synthase (n-C14:1) (EC 2.3.1.179, 2.3.1.41), encoded by NC_019729_1_2585657_2584425.
- H+ + NADPH + 3-oxo-cis-myristol-7-eoyl-[acyl-carrier protein] <=> NADP + (R)-3-hydroxy-cis-myristol-7-eoyl-[acyl-carrier protein] in the cytosol. 3-oxoacyl-[acyl-carrier-protein] reductase (n-C14:1) (EC 1.1.1.100), encoded by NC_019729_1_5991092_5991823.
- (R)-3-hydroxy-cis-myristol-7-eoyl-[acyl-carrier protein] => H2O + trans-3-cis-7-myristoleoyl-[acyl-carrier protein] in the cytosol. 3-hydroxyacyl-[acyl-carrier-protein] dehydratase (n-C14:1) (EC 4.2.1.59, 4.2.1.58, 4.2.1.60, 4.2.1.61), no gene assigned.
- H+ + NADH + trans-3-cis-7-myristoleoyl-[acyl-carrier protein] <=> NAD + Tetradecenoyl-ACP in the cytosol. enoyl-[acyl-carrier-protein] reductase (NADH) (n-C14:1) (EC 1.3.1.9), encoded by NC_019729_1_6474350_6475123.
- H+ + Malonyl-acyl-carrierprotein- + Tetradecenoyl-ACP => CO2 + ACP + 3-oxo-cis-palm-9-eoyl-[acyl-carrier protein] in the cytosol. 3-oxoacyl-[acyl-carrier-protein] synthase (n-C16:1) (EC 2.3.1.179, 2.3.1.41), encoded by NC_019729_1_2585657_2584425.
- H+ + NADPH + 3-oxo-cis-palm-9-eoyl-[acyl-carrier protein] <=> NADP + (R)-3-hydroxy-cis-palm-9-eoyl-[acyl-carrier protein] in the cytosol. 3-oxoacyl-[acyl-carrier-protein] reductase (n-C16:1) (EC 1.1.1.100), encoded by NC_019729_1_5991092_5991823.
- (R)-3-hydroxy-cis-palm-9-eoyl-[acyl-carrier protein] => H2O + trans-3-cis-9-palmitoleoyl-[acyl-carrier protein] in the cytosol. 3-hydroxyacyl-[acyl-carrier-protein] dehydratase (n-C16:1) (EC 4.2.1.59, 4.2.1.58, 4.2.1.60, 4.2.1.61), no gene assigned.
- H+ + NADH + trans-3-cis-9-palmitoleoyl-[acyl-carrier protein] <=> NAD + Hexadecenoyl-ACP in the cytosol. enoyl-[acyl-carrier-protein] reductase (NADH) (n-C16:1) (EC 1.3.1.9), encoded by NC_019729_1_6474350_6475123.
- H+ + Malonyl-acyl-carrierprotein- + Hexadecenoyl-ACP => CO2 + ACP + 3-oxo-cis-vacc-11-enoyl-[acyl-carrier protein] in the cytosol. 3-oxoacyl-[acyl-carrier-protein] synthase (n-C18:1) (EC 2.3.1.179, 2.3.1.41), encoded by NC_019729_1_2585657_2584425.
- H+ + NADPH + 3-oxo-cis-vacc-11-enoyl-[acyl-carrier protein] <=> NADP + (R)-3-hydroxy-cis-vacc-11-enoyl-[acyl-carrier protein] in the cytosol. 3-oxoacyl-[acyl-carrier-protein] reductase (n-C18:1) (EC 1.1.1.100), encoded by NC_019729_1_5991092_5991823.
- (R)-3-hydroxy-cis-vacc-11-enoyl-[acyl-carrier protein] => H2O + trans-3-cis-11-vacceoyl-[acyl-carrier protein] in the cytosol. 3-hydroxyacyl-[acyl-carrier-protein] dehydratase (n-C18:1) (EC 4.2.1.59, 4.2.1.58, 4.2.1.60, 4.2.1.61), no gene assigned.
- H+ + NADH + trans-3-cis-11-vacceoyl-[acyl-carrier protein] <=> NAD + Octadecenoyl-ACP in the cytosol. enoyl-[acyl-carrier-protein] reductase (NADH) (n-C18:1) (EC 1.3.1.9), encoded by NC_019729_1_6474350_6475123.
- 12 H+ + 8 NADPH + 4 Malonyl-acyl-carrierprotein- + Iso-C6:0 ACP => 4 H2O + 4 CO2 + 8 NADP + 4 ACP + Iso-C14:0 ACP in the cytosol. b-ketoacyl synthetase (Iso-C14:0) (EC 2.3.1.179, 2.3.1.41), encoded by NC_019729_1_2585657_2584425.
- 12 H+ + 8 NADPH + 4 Malonyl-acyl-carrierprotein- + Iso-C7:0 ACP => 4 H2O + 4 CO2 + 8 NADP + 4 ACP + iso-C15:0 ACP in the cytosol. b-ketoacyl synthetase (Iso-C15:0) (EC 2.3.1.179, 2.3.1.41), encoded by NC_019729_1_2585657_2584425.
- 15 H+ + 10 NADPH + 5 Malonyl-acyl-carrierprotein- + Fatty Acid (n-C5:0 ACP) => 5 H2O + 5 CO2 + 10 NADP + 5 ACP + pentadecanoyl-ACP (n-C15:0ACP) in the cytosol. b-ketoacyl synthetase (C15:0) (EC 2.3.1.179, 2.3.1.41), encoded by NC_019729_1_2585657_2584425.
- 15 H+ + 10 NADPH + 5 Malonyl-acyl-carrierprotein- + Iso-C6:0 ACP => 5 H2O + 5 CO2 + 10 NADP + 5 ACP + Iso-C16:0 ACP in the cytosol. b-ketoacyl synthetase (Iso-C16:0) (EC 2.3.1.179, 2.3.1.41), encoded by NC_019729_1_2585657_2584425.
- 18 H+ + 12 NADPH + 6 Malonyl-acyl-carrierprotein- + Fatty Acid (n-C5:0 ACP) => 6 H2O + 6 CO2 + 12 NADP + 6 ACP + heptadecanoyl-ACP (n-C17:0ACP) in the cytosol. b-ketoacyl synthetase (C17:0) (EC 2.3.1.179, 2.3.1.41), encoded by NC_019729_1_2585657_2584425.
- H+ + Malonyl-acyl-carrierprotein- => CO2 + Acetyl-ACP in the cytosol. MALONYL-ACPDECARBOX-RXN (EC 2.3.1.179, 2.3.1.41), encoded by NC_019729_1_2585657_2584425.
- H+ + Malonyl-acyl-carrierprotein- + Acetyl-ACP => CO2 + Acetoacetyl-ACP + ACP in the cytosol. Acyl-[acyl-carrier-protein]:malonyl-[acyl-carrier-protein] C-acyltransferase (decarboxylating) (EC 2.3.1.179, 2.3.1.41), encoded by NC_019729_1_1586408_1585446 or NC_019729_1_2585657_2584425.